One subsystem of TBepimetabat4163Balanced (celawson87/reverseEcology), a genome-scale metabolic model of an organism or community that the file does not name: 3 reactions and 1 gene.

1. D-Glucose-6-phosphate ketol-isomerase, EC 5.3.1.9
   D-glucose-6-phosphate <=> D-fructose-6-phosphate  (cytoplasm)
   Genes: kb|g.236066.CDS.621

2. beta-D-Glucose 6-phosphate ketol-isomerase, EC 5.3.1.9
   beta-D-Glucose 6-phosphate <=> D-fructose-6-phosphate  (cytoplasm)
   Genes: kb|g.236066.CDS.621

3. alpha-D-Glucose 6-phosphate ketol-isomerase, EC 5.1.3.15, 5.3.1.9
   D-glucose-6-phosphate <=> beta-D-Glucose 6-phosphate  (cytoplasm)
   Genes: kb|g.236066.CDS.621

Subsystem: Glycolysis and Gluconeogenesis, including Archaeal enzymes|Formaldehyde assimilation: Ribulose monophosphate pathway|Glycolysis and Gluconeogenesis|Sucrose Metabolism